One subsystem of Path2Models BMID000000141235, a genome-scale metabolic model of Trichodesmium erythraeum (strain IMS101): 53 reactions and 62 genes.
The model assigns no subsystems; reactions are grouped by the KEGG pathway of their KEGG reaction, so a group may be only a fragment of its pathway. Arrows are two-way because the pipeline did not curate directions.

1. ATP:UMP phosphotransferase, EC 2.7.4.14, 2.7.4.22, 2.7.4.25, 2.7.4.4
   UDP + ADP ⇌ ATP + UMP(2-)  (intracellular)
   Genes: Tery_3779 or Tery_2799 or MetaCyc_GJDR_3818_MONOMER or MetaCyc_GJDR_2825_MONOMER
   KEGG R00158

2. UMP:diphosphate phospho-alpha-D-ribosyltransferase, EC 2.4.2.9
   uracil + 5-phosphoribosyl diphosphate ⇌ diphosphate(3-) + UMP(2-)  (intracellular)
   Genes: Tery_1858 or Tery_2191 or MetaCyc_GJDR_1870_MONOMER or MetaCyc_GJDR_2212_MONOMER
   KEGG R00966

3. Orotidine-5'-phosphate:diphosphate phospho-alpha-D-ribosyl-transferase, EC 2.4.2.10
   orotate + 5-phosphoribosyl diphosphate ⇌ diphosphate(3-) + orotidine 5'-phosphate(3-)  (intracellular)
   Genes: Tery_0376 or Tery_2462 or MetaCyc_GJDR_381_MONOMER or MetaCyc_GJDR_2485_MONOMER
   KEGG R01870

4. orotidine-5'-phosphate carboxy-lyase (UMP-forming), EC 4.1.1.23
   H(+) + orotidine 5'-phosphate(3-) ⇌ CO(2) + UMP(2-)  (intracellular)
   Genes: Tery_0376 or Tery_0446 or MetaCyc_GJDR_451_MONOMER
   KEGG R00965

5. Uridine 5'-monophosphate phosphohydrolase, EC 3.1.3.1, 3.1.3.2, 3.1.3.25, 3.1.3.31, 3.1.3.5, 3.1.4.16
   H2O + UMP(2-) ⇌ uridine + phosphate  (intracellular)
   Genes: Tery_1774 or Tery_2384 or Tery_3481
   KEGG R00963

6. ATP:uridine 5'-phosphotransferase, EC 2.7.1.48
   H(+) + ADP + UMP(2-) ⇌ uridine + ATP  (intracellular)
   KEGG R00964

7. Cytidine aminohydrolase, EC 3.5.4.5
   H(+) + H2O + cytidine ⇌ NH4(+) + uridine  (intracellular)
   KEGG R01878

8. UTP:ammonia ligase (ADP-forming), EC 6.3.4.2
   2 H(+) + CTP(3-) + ADP + phosphate ⇌ UTP (3-) + NH4(+) + ATP  (intracellular)
   Genes: Tery_2872
   KEGG R00571

9. Cytosine aminohydrolase, EC 3.5.4.1
   H(+) + H2O + cytosine ⇌ NH4(+) + uracil  (intracellular)
   Genes: Tery_4570 or MetaCyc_GJDR_4617_MONOMER
   KEGG R00974

10. dCMP aminohydrolase, EC 3.5.4.12, 3.5.4.14
   H(+) + H2O + dCMP(2-) ⇌ NH4(+) + dUMP  (intracellular)
   Genes: Tery_2084 or MetaCyc_GJDR_2102_MONOMER
   KEGG R01663

11. dUTP nucleotidohydrolase, EC 3.6.1.19, 3.6.1.23
   H2O + dUTP(3-) ⇌ H(+) + diphosphate(3-) + dUMP  (intracellular)
   Genes: Tery_2083 or Tery_1005 or Tery_5034 or MetaCyc_GJDR_2101_MONOMER
   KEGG R02100

12. ATP:dUMP phosphotransferase, EC 2.7.4.14, 2.7.4.22, 2.7.4.25, 2.7.4.4, 2.7.4.9, 2.7.4.-
   dUDP + ADP ⇌ dUMP + ATP  (intracellular)
   Genes: Tery_1564
   KEGG R02098

13. 5,10-Methylenetetrahydrofolate:dUMP C-methyltransferase, EC 2.1.1.45
   (6R)-5,10-methylenetetrahydrofolate + dUMP ⇌ dTMP + dihydrofolate(2-)  (intracellular)
   KEGG R02101

14. ATP:dTMP phosphotransferase, EC 2.7.4.12, 2.7.4.9
   dTDP + ADP ⇌ dTMP + ATP  (intracellular)
   Genes: Tery_1564 or MetaCyc_GJDR_1573_MONOMER
   KEGG R02094

15. Thymidylate 5'-phosphohydrolase, EC 3.1.3.35, 3.1.3.5
   H2O + dTMP ⇌ thymidine + phosphate  (intracellular)
   Genes: Tery_1774 or Tery_2384 or Tery_3481
   KEGG R01569

16. ATP:thymidine 5'-phosphotransferase, EC 2.7.1.21
   H(+) + dTMP + ADP ⇌ ATP + thymidine  (intracellular)
   KEGG R01567

17. thymidine:phosphate deoxy-alpha-D-ribosyltransferase, EC 2.4.2.2, 2.4.2.4
   thymidine + phosphate ⇌ thymine + 2-deoxy-alpha-D-ribose 1-phosphate(2-)  (intracellular)
   KEGG R01570

18. 5-Methylcytosine aminohydrolase, EC 3.5.4.1
   H(+) + H2O + 5-methylcytosine ⇌ NH4(+) + thymine  (intracellular)
   Genes: Tery_4570
   KEGG R01411

19. dCTP aminohydrolase, EC 3.5.4.13, 3.5.4.14
   H(+) + H2O + dCTP(3-) ⇌ NH4(+) + dUTP(3-)  (intracellular)
   KEGG R02325

20. ATP:dUDP phosphotransferase, EC 2.7.4.6
   H(+) + ATP + dUDP ⇌ dUTP(3-) + ADP  (intracellular)
   Genes: Tery_1141
   KEGG R02331

21. 5,10-methylenetetrahydrofolate,NADPH:dUMP C-methyltransferase, EC 2.1.1.148
   H(+) + (6R)-5,10-methylenetetrahydrofolate + dUMP + NADPH ⇌ dTMP + NADP(+) + (6S)-5,6,7,8-tetrahydrofolate  (intracellular)
   Genes: MetaCyc_GJDR_2098_MONOMER or MetaCyc_GJDR_2100_MONOMER
   KEGG R06613

22. NADPH:oxidized-thioredoxin oxidoreductase, EC 1.6.4.5, 1.8.1.9
   H(+) + thioredoxin disulfide + NADPH ⇌ thioredoxin + NADP(+)  (intracellular)
   Genes: Tery_1699 or MetaCyc_GJDR_1710_MONOMER
   KEGG R02016

23. 2'-Deoxycytidine diphosphate:oxidized-thioredoxin 2'-oxidoreductase, EC 1.17.4.1
   thioredoxin + CDP ⇌ thioredoxin disulfide + H2O + dCDP  (intracellular)
   KEGG R02024

24. ATP:dCDP phosphotransferase, EC 2.7.4.6
   H(+) + ATP + dCDP ⇌ dCTP(3-) + ADP  (intracellular)
   Genes: Tery_1141 or MetaCyc_GJDR_1148_MONOMER
   KEGG R02326

25. Deoxycytidine triphosphate:DNA deoxynucleotidyltransferase (DNA-directed), EC 2.7.7.7
   diphosphate(3-) + DNA ⇌ dCTP(3-) + DNA  (intracellular)
   Genes: Tery_0008 or Tery_0212 or Tery_0546 or Tery_0832 or Tery_1565 or Tery_1889 or Tery_1905
   KEGG R00377

26. deoxythymidine triphosphate:DNA deoxynucleotidyltransferase (DNA-directed), EC 2.7.7.7
   diphosphate(3-) + DNA ⇌ dTTP(3-) + DNA  (intracellular)
   Genes: Tery_0008 or Tery_0212 or Tery_0546 or Tery_0832 or Tery_1565 or Tery_1889 or Tery_1905
   KEGG R00378

27. ATP:dTDP phosphotransferase, EC 2.7.4.6
   H(+) + dTDP + ATP ⇌ dTTP(3-) + ADP  (intracellular)
   Genes: Tery_1141 or MetaCyc_GJDR_1148_MONOMER
   KEGG R02093

28. ATP:dCMP phosphotransferase, EC 2.7.4.14, 2.7.4.25, 2.7.4.-
   dCDP + ADP ⇌ dCMP(2-) + ATP  (intracellular)
   Genes: Tery_2799 or MetaCyc_GJDR_2825_MONOMER
   KEGG R01665

29. 2'-Deoxycytidine 5'-monophosphate phosphohydrolase, EC 3.1.3.-, 3.1.3.5
   H2O + dCMP(2-) ⇌ 2'-deoxycytidine + phosphate  (intracellular)
   Genes: Tery_1774 or Tery_2384 or Tery_3481
   KEGG R01664

30. dCDP nucleotidohydrolase, EC 3.6.1.12, 3.6.1.15, 3.6.1.19, 3.6.1.6, 3.6.1.9
   H2O + dCDP ⇌ H(+) + dCMP(2-) + phosphate  (intracellular)
   Genes: Tery_2799
   KEGG R01667

31. 2'-Deoxyuridine 5'-diphosphate:oxidized-thioredoxin 2'-oxidoreductase, EC 1.17.4.1
   thioredoxin + UDP ⇌ thioredoxin disulfide + H2O + dUDP  (intracellular)
   KEGG R02018

32. UTP:RNA uridylyltransferase, EC 2.7.7.48, 2.7.7.52, 2.7.7.6
   diphosphate(3-) + A 3'-phosphopolynucleotide ⇌ UTP (3-) + A 3'-phosphopolynucleotide  (intracellular)
   Genes: Tery_2937 or Tery_2938 or Tery_2939 or Tery_2988 or Tery_3443
   KEGG R00443

33. polyribonucleotide:phosphate uridylyltransferase, EC 2.7.7.8
   UDP + A 3'-phosphopolynucleotide ⇌ A 3'-phosphopolynucleotide + phosphate  (intracellular)
   Genes: Tery_1541
   KEGG R00438

34. CTP:RNA cytidylyltransferase (DNA-directed), EC 2.7.7.48, 2.7.7.6
   A 3'-phosphopolynucleotide + CTP(3-) ⇌ diphosphate(3-) + A 3'-phosphopolynucleotide  (intracellular)
   Genes: Tery_2937 or Tery_2938 or Tery_2939 or Tery_2988 or Tery_3443
   KEGG R00442

35. polyribonucleotide:phosphate cytidylyltransferase, EC 2.7.7.8
   CDP + A 3'-phosphopolynucleotide ⇌ A 3'-phosphopolynucleotide + phosphate  (intracellular)
   Genes: Tery_1541
   KEGG R00440

36. Uridine triphosphate pyrophosphohydrolase, EC 3.1.3.31, 3.1.4.1, 3.6.1.19, 3.6.1.23, 3.6.1.8, 3.6.1.9
   H(+) + diphosphate(3-) + UMP(2-) ⇌ UTP (3-) + H2O  (intracellular)
   Genes: Tery_1005 or Tery_5034
   KEGG R00662

37. ATP:UDP phosphotransferase, EC 2.7.4.6
   H(+) + UDP + ATP ⇌ UTP (3-) + ADP  (intracellular)
   Genes: Tery_1141 or MetaCyc_GJDR_1148_MONOMER
   KEGG R00156

38. UTP:L-glutamine amido-ligase (ADP-forming), EC 6.3.4.2
   2 H(+) + CTP(3-) + ADP + L-glutamate + phosphate ⇌ UTP (3-) + H2O + ATP + L-glutamine zwitterion  (intracellular)
   Genes: Tery_2872 or MetaCyc_GJDR_2897_MONOMER
   KEGG R00573

39. hydrogen-carbonate:L-glutamine amido-ligase (ADP-forming, carbamate-phosphorylating), EC 6.3.5.5
   H2O + 2 ATP + L-glutamine zwitterion + bicarbonate ⇌ 2 H(+) + carbamoyl phosphate(2-) + 2 ADP + L-glutamate + phosphate  (intracellular)
   Genes: Tery_2310 or Tery_2877 or MetaCyc_GJDR_2332_MONOMER or MetaCyc_GJDR_2902_MONOMER
   KEGG R00575

40. carbamoyl-phosphate:L-aspartate carbamoyltransferase, EC 2.1.3.2
   H(+) + N-carbamoyl-L-aspartate(2-) + phosphate ⇌ carbamoyl phosphate(2-) + L-aspartate(1-)  (intracellular)
   Genes: Tery_4368 or MetaCyc_GJDR_4414_MONOMER
   KEGG R01397

41. uracil hydro-lyase (adding D-ribose 5-phosphate;pseudouridine-5'-phosphate-forming), EC 3.2.-.-, 4.2.1.70
   H2O + pseudouridine 5'-phosphate(2-) ⇌ uracil + D-ribose 5-phosphate  (intracellular)
   Genes: MetaCyc_GJDR_2341_MONOMER
   KEGG R01055

42. Uridine:phosphate alpha-D-ribosyltransferase, EC 2.4.2.2, 2.4.2.3
   uridine + phosphate ⇌ uracil + alpha-D-ribose 1-phosphate(2-)  (intracellular)
   KEGG R01876

43. GTP:uridine 5'-phosphotransferase, EC 2.7.1.48
   H(+) + uridine + GTP ⇌ H(+) + GDP(2-) + UMP(2-)  (intracellular)
   KEGG R00968

44. GTP:cytidine 5'-phosphotransferase, EC 2.7.1.-, 2.7.1.48
   H(+) + cytidine + GTP ⇌ H(+) + GDP(2-) + CMP  (intracellular)
   KEGG R00517

45. (S)-dihydroorotate:fumarate oxidoreductase, EC 1.3.98.1
   orotate + succinate(2-) ⇌ (S)-dihydroorotate + fumarate(2-)  (intracellular)
   Genes: Tery_2007 or MetaCyc_GJDR_2020_MONOMER
   KEGG R01867

46. (S)-dihydroorotate amidohydrolase, EC 3.5.2.3
   H2O + (S)-dihydroorotate ⇌ H(+) + N-carbamoyl-L-aspartate(2-)  (intracellular)
   Genes: Tery_2177 or Tery_2179 or MetaCyc_GJDR_2198_MONOMER or MetaCyc_GJDR_2200_MONOMER
   KEGG R01993

47. (S)-dihydroorotate:quinone oxidoreductase, EC 1.3.5.2
   orotate + a quinol ⇌ a quinone + (S)-dihydroorotate  (intracellular)
   Genes: Tery_2007
   KEGG R01868

48. (S)-dihydroorotate:NAD+ oxidoreductase, EC 1.3.1.14, 1.3.3.2, 1.3.99.11
   H(+) + NADH(2-) + orotate ⇌ (S)-dihydroorotate + NAD(+)  (intracellular)
   Genes: Tery_2007 or MetaCyc_GJDR_2020_MONOMER
   KEGG R01869

49. ATP:CDP phosphotransferase, EC 2.7.4.3, 2.7.4.6
   H(+) + CDP + ATP ⇌ CTP(3-) + ADP  (intracellular)
   Genes: Tery_1141 or MetaCyc_GJDR_1148_MONOMER
   KEGG R00570

50. ATP:CMP phosphotransferase, EC 2.7.4.14, 2.7.4.25, 2.7.4.3
   CDP + ADP ⇌ ATP + CMP  (intracellular)
   Genes: Tery_2799 or MetaCyc_GJDR_2825_MONOMER
   KEGG R00512

51. Cytidine-5'-monophosphate phosphohydrolase, EC 3.1.3.1, 3.1.3.2, 3.1.3.5
   H2O + CMP ⇌ cytidine + phosphate  (intracellular)
   Genes: Tery_1774 or Tery_2384 or Tery_3481
   KEGG R00511

52. ATP:cytidine 5'-phosphotransferase, EC 2.7.1.-, 2.7.1.48, 2.7.1.76
   H(+) + CMP + ADP ⇌ ATP + cytidine  (intracellular)
   KEGG R00513

53. ATP:pseudouridine 5'-phosphotransferase, EC 2.7.1.83
   H(+) + pseudouridine 5'-phosphate(2-) + ADP ⇌ ATP + pseudouridine  (intracellular)
   Genes: MetaCyc_GJDR_872_MONOMER
   KEGG R03315

Genes: Tery_3779, Tery_2799, MetaCyc_GJDR_3818_MONOMER, MetaCyc_GJDR_2825_MONOMER, Tery_2310, Tery_2877, MetaCyc_GJDR_2332_MONOMER, MetaCyc_GJDR_2902_MONOMER, Tery_4368, MetaCyc_GJDR_4414_MONOMER, Tery_2177, Tery_2179, MetaCyc_GJDR_2198_MONOMER, MetaCyc_GJDR_2200_MONOMER, Tery_2007, MetaCyc_GJDR_2020_MONOMER, Tery_0376, Tery_2462, MetaCyc_GJDR_381_MONOMER, MetaCyc_GJDR_2485_MONOMER, Tery_1541, Tery_2937, Tery_2938, Tery_2939, Tery_2988, Tery_3443, Tery_1141, MetaCyc_GJDR_1148_MONOMER, Tery_2872, MetaCyc_GJDR_2897_MONOMER, Tery_1858, Tery_2191, MetaCyc_GJDR_1870_MONOMER, MetaCyc_GJDR_2212_MONOMER, Tery_1774, Tery_2384, Tery_3481, Tery_4570, MetaCyc_GJDR_4617_MONOMER, Tery_1699, MetaCyc_GJDR_1710_MONOMER, Tery_0008, Tery_0212, Tery_0546, Tery_0832, Tery_1565, Tery_1889, Tery_1905, Tery_2084, MetaCyc_GJDR_2102_MONOMER, Tery_2083, Tery_1005, Tery_5034, MetaCyc_GJDR_2101_MONOMER, Tery_1564, MetaCyc_GJDR_1573_MONOMER, Tery_0446, MetaCyc_GJDR_451_MONOMER, MetaCyc_GJDR_872_MONOMER, MetaCyc_GJDR_2341_MONOMER, MetaCyc_GJDR_2098_MONOMER, MetaCyc_GJDR_2100_MONOMER

Subsystem: Pyrimidine metabolism